Nicotinate and nicotinamide metabolism in an organism or community that the file does not name
Subsystem of CreolePotato (oquinterol/GEMs-Phureja-Creole), a genome-scale metabolic model of an organism or community that the file does not name. It holds 19 reactions and 44 genes.
The model file names no subsystems; reactions are grouped by the subsystem or pathway that their identifiers have in BiGG, VMH, KEGG or MetaCyc, so a group may be only a fragment of its pathway.

reaction | equation | compartment | EC | gene rule | PMID
NAD+ phosphohydrolase | H2O + NAD <=> AMP + 2 H+ + Nicotinamide ribonucleotide | cytosol | 3.6.1.22, 3.6.1.9 | g101600.t1 or g114854.t1 or g114855.t1 | -
ATP:nicotinamide-nucleotide adenylyltransferase | ATP + Nicotinamide ribonucleotide <=> NAD + PPi | cytosol | 2.7.7.1, 2.7.7.18 | g119524.t1 | -
Nicotinamide D-ribonucleotide phosphoribohydrolase | H2O + Nicotinamide ribonucleotide <=> H+ + ribose-5-phosphate + Nicotinamide | cytosol | 3.2.2.14, 3.2.2.6 | - | -
Nicotinamide amidohydrolase | H2O + Nicotinamide <=> NH3 + Niacin | cytosol | 3.5.1.19, 3.5.1.4 | g102677.t1 or g105479.t1 or AMI1 [g111151.t1] or AMI1 [g112179.t1] or AMI1 [g11276.t1] or AMI1 [g114410.t1] or AMI1 [g115752.t1] or AMI1 [g116722.t1] or AMI1 [g117447.t1] or AMI1 [g118583.t1] or AMI1 [g120892.t1] or AMI1 [g129965.t1] or AMI1 [g133254.t1] or g139543.t1 or AMI1 [g142288.t1] or AMI1 [g147357.t1] or AMI1 [g151198.t1] or AMI1 [g151268.t1] or AMI1 [g153980.t1] or AMI1 [g154542.t1] or g169453.t1 or g169454.t1 or AMI1 [g169602.t1] or AMI1 [g170746.t1] or AMI1 [g172685.t1] or AMI1 [g173570.t1] or AMI1 [g182346.t1] or AMI1 [g184760.t1] or AMI1 [g185784.t1] or AMI1 [g185792.t1] or g187595.t1 or AMI1 [g190178.t1] or AMI1 [g196757.t1] or AMI1 [g201635.t1] or AMI1 [g202814.t1] or AMI1 [g203542.t1] or AMI1 [g21260.t1] or AMI1 [g21271.t1] or AMI1 [g21727.t1] or AMI1 [g22350.t1] or g24482.t1 or g24483.t1 or AMI1 [g24668.t1] or AMI1 [g30530.t1] or AMI1 [g30672.t1] or AMI1 [g36225.t1] or AMI1 [g37467.t1] or AMI1 [g4179.t1] or AMI1 [g41854.t1] or AMI1 [g41939.t1] or AMI1 [g43828.t1] or AMI1 [g44380.t1] or AMI1 [g44798.t1] or TOC64-1 [g47379.t1] or AMI1 [g56916.t1] or AMI1 [g57684.t1] or AMI1 [g59362.t1] or AMI1 [g59979.t1] or AMI1 [g61373.t1] or AMI1 [g62718.t1] or AMI1 [g62764.t1] or g66516.t1 or AMI1 [g67325.t1] or g68177.t1 or AMI1 [g70492.t1] or AMI1 [g73591.t1] or AMI1 [g76641.t1] or AMI1 [g92426.t1] or AMI1 [g97436.t1] or g97437.t1 | -
S-Adenosyl-L-methionine:nicotinate N-methyltransferase | S-Adenosyl-L-methionine + Niacin <=> S-Adenosyl-homocysteine + Gynesine | cytosol | 2.1.1.7 | - | -
Nicotinate D-ribonucleotide:pyrophosphate phosphoribosyltransferase | PPi + Nicotinate ribonucleotide <=> PRPP + Niacin | cytosol | 2.4.2.11 | - | -
Nicotinate-nucleotide:pyrophosphate phosphoribosyltransferase | CO2 + PPi + Nicotinate ribonucleotide <=> H+ + PRPP + Quinolinate | cytosol | 2.4.2.19 | g69730.t1 or g70198.t1 | -
quinolinate synthase | 2 H2O + Phosphate + Quinolinate + H+ <=> Glycerone-phosphate + Iminoaspartate | cytosol | 2.5.1.72 | QS [g46540.t1] or g71201.t1 or g71202.t1 | -
L-aspartate oxidase | 2 O2 + 2 L-Aspartate <=> 2 H2O2 + 2 H+ + 2 Iminoaspartate | cytosol | 1.4.3.16 | AO [g130464.t1] or AO [g131503.t1] or AO [g186804.t1] or AO [g201901.t1] or AO [g203247.t1] or AO [g203783.t1] or AO [g66424.t1] or AO [g68081.t1] | -
Nicotinamide ribonucleotide phosphohydrolase | H2O + Nicotinamide ribonucleotide <=> Phosphate + N-Ribosylnicotinamide | cytosol | 3.1.3.5 | g100644.t1 or g158420.t1 or g175809.t1 or g175811.t1 or g176709.t1 or g176712.t1 or g47753.t1 or g98183.t1 or g98184.t1 or g99399.t1 or g99404.t1 | -
ATP:NAD+ 2'-phosphotransferase | ATP + NAD <=> NADP + ADP + H+ | cytosol | 2.7.1.23 | g1562.t1 or g176998.t1 or g634.t1 or g98596.t1 or g99696.t1 | -
ATP:NAD+ 2'-phosphotransferase | ATP + NAD <=> NADP + ADP + H+ | d0 | 2.7.1.23 | g1562.t1 or g176998.t1 or g634.t1 or g98596.t1 or g99696.t1 | -
NADPH:NAD+ oxidoreductase (B-specific) | NAD + NADPH <=> NADH + NADP | cytosol | 1.6.1.1, 1.6.1.2, 1.6.1.3 | - | -
NADP phosphatase | H2O + NADP <=> NAD + Phosphate | cytosol | 3.1.3.-, 3.1.3.2 | g101276.t1 or g44686.t1 or g48620.t1 or g48621.t1 | -
L-aspartate oxidase | 2 O2 + 2 L-Aspartate <=> 2 H2O2 + 2 H+ + 2 Iminoaspartate | d0 | 1.4.3.16 | AO [g130464.t1] or AO [g131503.t1] or AO [g186804.t1] or AO [g201901.t1] or AO [g203247.t1] or AO [g203783.t1] or AO [g66424.t1] or AO [g68081.t1] | -
quinolinate synthase | 2 H2O + Phosphate + Quinolinate + H+ <=> Glycerone-phosphate + Iminoaspartate | d0 | 2.5.1.72 | QS [g46540.t1] or g71201.t1 or g71202.t1 | -
ATP:nicotinamide-nucleotide adenylyltransferase | ATP + Nicotinate ribonucleotide <=> PPi + Deamido-NAD | cytosol | 2.7.7.1, 2.7.7.18 | g119524.t1 | -
Deamino-NAD+:ammonia ligase (AMP-forming) | ATP + NH3 + Deamido-NAD <=> NAD + PPi + AMP + 2 H+ | cytosol | 6.3.1.5, 6.3.5.1 | g138647.t1 | -
Nicotinate-nucleotide:pyrophosphate phosphoribosyltransferase | CO2 + PPi + Nicotinate ribonucleotide <=> H+ + PRPP + Quinolinate | d0 | 2.4.2.19 | g69730.t1 or g70198.t1 | -